One subsystem of SRR9220169.asm1 (Gibbons-Lab/2021_microbiome_course_data), a genome-scale metabolic model of an organism or community that the file does not name: 193 reactions and 175 genes (part 2 of 2).
The model file names no subsystems; reactions are grouped by the subsystem or pathway that their identifiers have in BiGG, VMH, KEGG or MetaCyc, so a group may be only a fragment of its pathway.

reaction | equation | compartment | EC | gene rule | PMID
Lipoate transport via proton symport | H+ [extracellular space] + Lipoate [extracellular space] => H+ [cytosol] + Lipoate [cytosol] | several | - | k141_35_16 | -
Laminoribiose transport via ABC-transporter | ATP [cytosol] + H2O [cytosol] + Laminaribiose [extracellular space] => ADP [cytosol] + H+ [cytosol] + Laminaribiose [cytosol] + Phosphate [cytosol] | several | - | k141_48_97 | -
Tripeptide transport | ATP [cytosol] + H2O [cytosol] + Lysine-glutamine-glycine tripeptide [extracellular space] => ADP [cytosol] + H+ [cytosol] + Lysine-glutamine-glycine tripeptide [cytosol] + Phosphate [cytosol] | several | - | k141_47_5 | -
MALTHPabc | ATP [cytosol] + H2O [cytosol] + Maltoheptaose [extracellular space] => ADP [cytosol] + H+ [cytosol] + Maltoheptaose [cytosol] + Phosphate [cytosol] | several | - | k141_37_46 | -
Maltohexaose transport via ABC system | ATP [cytosol] + H2O [cytosol] + Maltohexaose [extracellular space] => ADP [cytosol] + H+ [cytosol] + Maltohexaose [cytosol] + Phosphate [cytosol] | several | - | k141_37_46 and k141_9_17 and k141_9_18 and k141_9_19 | -
Maltotriose transport via ABC system | ATP [cytosol] + H2O [cytosol] + Maltotriose [extracellular space] => ADP [cytosol] + H+ [cytosol] + Maltotriose [cytosol] + Phosphate [cytosol] | several | 3.6.3 | k141_9_17 or (k141_37_46 and k141_9_17 and k141_9_18 and k141_9_19) | -
Maltose transport via ABC system | ATP [cytosol] + H2O [cytosol] + Maltose [extracellular space] => ADP [cytosol] + H+ [cytosol] + Maltose [cytosol] + Phosphate [cytosol] | several | 3.6.3.19 | k141_32_15 or k141_37_46 or k141_9_17 or (k141_32_15 and k141_9_18) or (k141_34_110 and k141_9_19) or (k141_29_264 and k141_32_16 and k141_37_46) or (k141_9_17 and k141_9_18 and k141_9_19) | -
Maltose transport via PEP:Pyr PTS | Maltose [extracellular space] + Phosphoenolpyruvate [cytosol] => Maltose 6'-phosphate [cytosol] + Pyruvate [cytosol] | several | - | (k141_55_7 and k141_55_8) or (k141_48_41 and k141_55_7 and k141_55_8) | -
Malate HNa lactate antiporter | 2 H+ [extracellular space] + L-Lactate [cytosol] + L-Malate [extracellular space] + Sodium [cytosol] => 2 H+ [cytosol] + L-Lactate [extracellular space] + L-Malate [cytosol] + Sodium [extracellular space] | several | - | k141_29_280 | -
L malate reversible transport via proton symport | H+ [extracellular space] + L-Malate [extracellular space] => H+ [cytosol] + L-Malate [cytosol] | several | - | k141_0_115 | -
Namalate symporter | L-Malate [extracellular space] + Sodium [extracellular space] => L-Malate [cytosol] + Sodium [cytosol] | several | - | k141_0_115 | -
Na+/malate symporter | L-Malate [extracellular space] + Sodium [extracellular space] => L-Malate [periplasm] + Sodium [periplasm] | several | - | - | -
D-mannose transport via PEP:Pyr PTS | D-Mannose [extracellular space] + Phosphoenolpyruvate [cytosol] => D-Mannose 6-phosphate [cytosol] + Pyruvate [cytosol] | several | - | k141_29_22 or k141_35_29 or (k141_0_154 and k141_48_43) or (k141_29_22 and k141_55_7 and k141_55_8) or (k141_29_225 and k141_37_33 and k141_37_34) or (k141_35_28 and k141_37_33 and k141_37_34) or (k141_35_29 and k141_35_31 and k141_37_34) or (k141_35_29 and k141_55_7 and k141_55_8) or (k141_35_30 and k141_55_7 and k141_55_8) or (k141_35_31 and k141_55_7 and k141_55_8) or (k141_37_33 and k141_37_34 and k141_37_35) or (k141_48_41 and k141_52_36 and k141_55_7 and k141_55_8) | -
L-Methionine S-oxide transport via ABC system | ATP [cytosol] + H2O [cytosol] + L-Methionine Sulfoxide [extracellular space] => ADP [cytosol] + H+ [cytosol] + L-Methionine Sulfoxide [cytosol] + Phosphate [cytosol] | several | - | (k141_29_204 and k141_29_205) or (k141_29_204 and k141_29_278) | -
L-Methionine R-oxide transport via ABC system | ATP [cytosol] + H2O [cytosol] + L-methionine-R-sulfoxide [extracellular space] => ADP [cytosol] + H+ [cytosol] + L-methionine-R-sulfoxide [cytosol] + Phosphate [cytosol] | several | - | (k141_29_204 and k141_29_205) or (k141_29_204 and k141_29_278) | -
L methionine R oxide transport via ABC system | ATP [cytosol] + H2O [cytosol] + L methionine R oxide [extracellular space] => ADP [cytosol] + H+ [cytosol] + L methionine R oxide [cytosol] + Phosphate [cytosol] | several | - | (k141_13_32 and k141_48_147) or (k141_29_203 and k141_29_204 and k141_29_205) | -
L methionine S oxide transport via ABC system | ATP [cytosol] + H2O [cytosol] + L Methionine S oxide [extracellular space] => ADP [cytosol] + H+ [cytosol] + L Methionine S oxide [cytosol] + Phosphate [cytosol] | several | - | (k141_13_32 and k141_48_147) or (k141_29_203 and k141_29_204 and k141_29_205) | -
L-methionine transport via ABC system | ATP [cytosol] + H2O [cytosol] + L-Methionine [extracellular space] => ADP [cytosol] + H+ [cytosol] + L-Methionine [cytosol] + Phosphate [cytosol] | several | - | k141_13_32 or k141_17_11 or k141_37_77 or k141_37_78 or k141_48_147 or k141_9_40 or (k141_13_32 and k141_48_147) or (k141_29_205 and k141_9_40) or (k141_29_276 and k141_29_277) or (k141_29_278 and k141_9_40) or (k141_9_40 and k141_9_94) or (k141_29_203 and k141_29_204 and k141_29_205) or (k141_29_204 and k141_29_205 and k141_29_276) or (k141_29_204 and k141_29_276 and k141_29_278) or (k141_29_205 and k141_29_276 and k141_9_40) or (k141_29_276 and k141_29_277 and k141_29_278) or (k141_29_276 and k141_29_278 and k141_9_40) | -
D-Mannitol 1-phosphate transport (transport mechanism unknown - evidence from biolog data) | D-Mannitol 1-phosphate [extracellular space] <=> D-Mannitol 1-phosphate [cytosol] | several | - | - | -
Mannitol transport via PEP:Pyr PTS | D-Mannitol [extracellular space] + Phosphoenolpyruvate [cytosol] => D-Mannitol 1-phosphate [cytosol] + Pyruvate [cytosol] | several | - | (k141_55_7 and k141_55_8) or (k141_48_42 and k141_55_7 and k141_55_8) | -
Molybdate transport via ABC system | ATP [cytosol] + H2O [cytosol] + Molybdate [extracellular space] => ADP [cytosol] + H+ [cytosol] + Molybdate [cytosol] + Phosphate [cytosol] | several | 3.6.3.29 | k141_25_19 or k141_29_236 | -
Potassium/sodium symport system (periplasm) | Potassium [periplasm] + Sodium [periplasm] => Potassium [cytosol] + Sodium [cytosol] | several | - | k141_0_82 | -
Potassium transport via uniport (facilitated diffusion) | Potassium [extracellular space] <=> Potassium [cytosol] | several | - | k141_35_115 | -
Ammonium transport out via K+ antiport | Potassium [cytosol] + Ammonium [extracellular space] => Potassium [extracellular space] + Ammonium [cytosol] | several | - | k141_29_285 | -
Potassium ABC transporter | ATP [cytosol] + H2O [cytosol] + Potassium [extracellular space] => ADP [cytosol] + H+ [cytosol] + Potassium [cytosol] + Phosphate [cytosol] | several | 3.6.3.10, 3.6.3.12 | k141_36_39 or k141_36_40 or k141_36_41 or (k141_36_39 and k141_36_40 and k141_36_41) | -
Sodium proton antiporter (H:NA is 2) | 2 H+ [extracellular space] + Sodium [cytosol] => 2 H+ [cytosol] + Sodium [extracellular space] | several | - | (k141_29_280 and k141_6_7) or (k141_38_46 and k141_6_7) | -
Ammonia ireversible transport (periplasm) | H+ [periplasm] + Ammonium [periplasm] => H+ [cytosol] + Ammonium [cytosol] | several | - | k141_29_285 | -
Nickel transport via ABC system | ATP [cytosol] + H2O [cytosol] + Nickel [extracellular space] => ADP [cytosol] + H+ [cytosol] + Nickel [cytosol] + Phosphate [cytosol] | several | 3.6.3.24 | k141_29_276 or k141_48_95 | -
Nitrite transport in via proton symport, reversible | H+ [extracellular space] + Nitrite [extracellular space] => H+ [cytosol] + Nitrite [cytosol] | several | - | k141_29_248 | -
OXAt_1 | Oxalate [extracellular space] <=> Oxalate [cytosol] | several | - | - | -
L phenylalanine reversible transport via proton symport | H+ [extracellular space] + L-Phenylalanine [extracellular space] => H+ [cytosol] + L-Phenylalanine [cytosol] | several | - | k141_48_146 | -
Phosphate transport via ABC system | ATP [cytosol] + H2O [cytosol] + Phosphate [extracellular space] => ADP [cytosol] + H+ [cytosol] + 2 Phosphate [cytosol] | several | 3.6.3.27 | k141_0_15 or k141_0_17 or k141_0_18 or k141_0_19 or (k141_0_15 and k141_0_17) or (k141_0_15 and k141_0_17 and k141_0_18) or (k141_0_15 and k141_0_17 and k141_0_18 and k141_0_19) or (k141_0_15 and k141_0_17 and k141_0_18 and k141_36_131) or (k141_0_15 and k141_0_16 and k141_0_17 and k141_0_18 and k141_36_131) | -
Propanoyl phosphate transport (transport mechanism unknown - evidence from biolog data) | Propanoyl phosphate [extracellular space] <=> Propanoyl phosphate [cytosol] | several | - | - | -
Diphosphate transport in via ABC system | ATP [cytosol] + H2O [cytosol] + Diphosphate [extracellular space] => ADP [cytosol] + H+ [cytosol] + Phosphate [cytosol] + Diphosphate [cytosol] | several | - | k141_0_15 and k141_0_16 and k141_0_17 and k141_0_18 and k141_36_131 | -
Tripeptide Opp3 transport | ATP [cytosol] + H2O [cytosol] + Proline-histidine-glutamine tripeptide [extracellular space] => ADP [cytosol] + H+ [cytosol] + Phosphate [cytosol] + Proline-histidine-glutamine tripeptide [cytosol] | several | - | k141_37_65 and k141_37_66 and k141_37_67 and k141_37_68 and k141_37_70 | -
L-proline transport via ABC system | ATP [cytosol] + H2O [cytosol] + L-Proline [extracellular space] => ADP [cytosol] + H+ [cytosol] + Phosphate [cytosol] + L-Proline [cytosol] | several | - | k141_13_32 or k141_17_11 or k141_37_77 or k141_37_78 or k141_48_147 or (k141_29_121 and k141_29_122) or (k141_52_156 and k141_52_157) | -
Putrescine transport via ABC system | ATP [cytosol] + H2O [cytosol] + Putrescine [extracellular space] => ADP [cytosol] + H+ [cytosol] + Phosphate [cytosol] + Putrescine [cytosol] | several | 3.6.3.31 | k141_29_262 or k141_29_332 or (k141_29_332 and k141_29_334) or (k141_29_332 and k141_29_335 and k141_34_109) or (k141_29_332 and k141_29_333 and k141_29_334 and k141_29_335) | -
Agmatine/putrescine antiporter (periplasm) | Agmatine [periplasm] + Putrescine [cytosol] <=> Agmatine [cytosol] + Putrescine [periplasm] | several | - | k141_32_32 or k141_48_146 | -
Raffinose transport in via proton symport | H+ [extracellular space] + Raffinose [extracellular space] => H+ [cytosol] + Raffinose [cytosol] | several | - | - | -
Riboflavin transport in via proton symport | H+ [extracellular space] + Riboflavin C17H20N4O6 [extracellular space] => H+ [cytosol] + Riboflavin C17H20N4O6 [cytosol] | several | - | k141_52_74 or (k141_48_77 and k141_48_78 and k141_48_79 and k141_52_74) | -
L-rhamnose transport (ATP-dependent) | ATP [cytosol] + H2O [cytosol] + L-Rhamnose [extracellular space] => ADP [cytosol] + H+ [cytosol] + Phosphate [cytosol] + L-Rhamnose [cytosol] | several | - | k141_37_65 and k141_37_67 and k141_48_93 | -
Salicin transport via PEP:Pyr PTS | Phosphoenolpyruvate [cytosol] + Salicin [extracellular space] => Pyruvate [cytosol] + Salicin 6-phosphate [cytosol] | several | - | (k141_29_294 and k141_55_8) or (k141_55_7 and k141_55_8) or (k141_29_246 and k141_55_7 and k141_55_8) | -
SALCt | Salicylate [extracellular space] <=> Salicylate [cytosol] | several | - | - | -
Tripeptide transport | ATP [cytosol] + H2O [cytosol] + Serine-glutamine-glycine tripeptide [extracellular space] => ADP [cytosol] + H+ [cytosol] + Phosphate [cytosol] + Serine-glutamine-glycine tripeptide [cytosol] | several | - | k141_47_5 or (k141_37_65 and k141_37_66 and k141_37_67 and k141_37_68 and k141_37_70) | -
L-serine transport via ABC system (periplasm) | ATP [cytosol] + H2O [cytosol] + L-Serine [periplasm] => ADP [cytosol] + H+ [cytosol] + Phosphate [cytosol] + L-Serine [cytosol] | several | - | k141_0_94 and k141_57_16 | -
L serine reversible transport via proton symport | H+ [extracellular space] + L-Serine [extracellular space] => H+ [cytosol] + L-Serine [cytosol] | several | - | k141_32_32 or k141_48_146 | -
Siderophore Mediated Iron Acquisition: Staphyloferrin A transport via ABC | ATP [cytosol] + H2O [cytosol] + Iron bound extracellular staphyloferrin B [extracellular space] => ADP [cytosol] + Fe2+ [cytosol] + H+ [cytosol] + Phosphate [cytosol] + Staphyloferrin B [cytosol] | several | - | k141_43_19 and k141_43_20 and k141_43_21 | -
STFRNBt | Staphyloferrin B [cytosol] => Staphyloferrin B [extracellular space] | several | - | k141_37_83 | -
Siderophore Mediated Iron Acquisition: Staphyloferrin B transport via ABC | ATP [cytosol] + H2O [cytosol] + Iron bound extracellular staphyloferrin A [extracellular space] => ADP [cytosol] + Fe2+ [cytosol] + H+ [cytosol] + Phosphate [cytosol] + Staphyloferrin A [cytosol] | several | - | k141_43_19 and k141_43_20 and k141_43_21 and k141_48_111 | -
Siderophore Mediated Iron Acquisition: Staphyloferrin A export | ATP [cytosol] + H2O [cytosol] + Staphyloferrin A [cytosol] => ADP [cytosol] + H+ [cytosol] + Phosphate [cytosol] + Staphyloferrin A [extracellular space] | several | - | k141_43_19 and k141_43_20 and k141_43_21 | -
Sulfate transport in via proton symport | H+ [extracellular space] + Sulfate [extracellular space] => H+ [cytosol] + Sulfate [cytosol] | several | - | k141_35_21 | -
Spermidine transport via ABC system | ATP [cytosol] + H2O [cytosol] + Spermidine [extracellular space] => ADP [cytosol] + H+ [cytosol] + Phosphate [cytosol] + Spermidine [cytosol] | several | 3.6.3.31 | k141_29_332 or k141_29_334 or (k141_29_332 and k141_29_334) or (k141_29_332 and k141_29_335 and k141_34_109) or (k141_29_332 and k141_29_333 and k141_29_334 and k141_29_335) | -
Sucrose ABC transporter (periplasm) | ATP [cytosol] + H2O [cytosol] + Sucrose [periplasm] => ADP [cytosol] + H+ [cytosol] + Phosphate [cytosol] + Sucrose [cytosol] | several | - | k141_32_15 and k141_37_46 | -
Sucrose transport via PEP:Pyr PTS | Phosphoenolpyruvate [cytosol] + Sucrose [extracellular space] => Pyruvate [cytosol] + Sucrose 6-phosphate [cytosol] | several | - | k141_48_136 or (k141_55_7 and k141_55_8) or (k141_29_294 and k141_55_7 and k141_55_8) or (k141_52_85 and k141_55_7 and k141_55_8) | -
Sulfate transport via ABC system | ATP [cytosol] + H2O [cytosol] + Sulfate [extracellular space] => ADP [cytosol] + H+ [cytosol] + Phosphate [cytosol] + Sulfate [cytosol] | several | 3.6.3.25 | k141_25_19 or k141_29_262 or k141_48_78 or (k141_0_18 and k141_32_15 and k141_35_2) | -
Sulfur diffusion | Sulfur [extracellular space] <=> Sulfur [cytosol] | several | - | none (spontaneous) | -
Taurine transport via ABC system | ATP [cytosol] + H2O [cytosol] + Taurine [extracellular space] => ADP [cytosol] + H+ [cytosol] + Phosphate [cytosol] + Taurine [cytosol] | several | 3.6.3.36 | k141_29_344 or k141_9_86 | -
Thymidine transport in via proton symport | H+ [extracellular space] + Thymidine [extracellular space] => H+ [cytosol] + Thymidine [cytosol] | several | - | k141_9_48 | -
L threonine reversible transport via proton symport | H+ [extracellular space] + L-Threonine [extracellular space] => H+ [cytosol] + L-Threonine [cytosol] | several | - | k141_48_146 | -
Trehalose  transport via ABC system | ATP [cytosol] + H2O [cytosol] + Trehalose [extracellular space] => ADP [cytosol] + H+ [cytosol] + Phosphate [cytosol] + Trehalose [cytosol] | several | - | k141_37_46 or k141_9_17 | -
Trehalose transport via PEP:Pyr PTS | Phosphoenolpyruvate [cytosol] + Trehalose [extracellular space] => Pyruvate [cytosol] + Alpha,alpha'-Trehalose 6-phosphate [cytosol] | several | 2.7.1.69 | k141_48_41 or (k141_48_136 and k141_55_7 and k141_55_8) or (k141_52_85 and k141_55_7 and k141_55_8) | -
L tryptophan reversible transport via proton symport | H+ [extracellular space] + L-Tryptophan [extracellular space] => H+ [cytosol] + L-Tryptophan [cytosol] | several | - | k141_48_146 | -
Thiosulfate transport via ABC system | ATP [cytosol] + H2O [cytosol] + Thiosulfate [extracellular space] => ADP [cytosol] + H+ [cytosol] + Phosphate [cytosol] + Thiosulfate [cytosol] | several | 3.6.3.25 | k141_25_19 or k141_48_78 | -
Trithionate transport | Trithionate [extracellular space] => Trithionate [periplasm] | several | - | - | -
L tyrosine reversible transport via proton symport | H+ [extracellular space] + L-Tyrosine [extracellular space] => H+ [cytosol] + L-Tyrosine [cytosol] | several | - | k141_48_146 | -
Urate permease | H+ [extracellular space] + Urate [extracellular space] => H+ [cytosol] + Urate [cytosol] | several | - | k141_51_27 | -
Uracil transport in via proton symport | H+ [extracellular space] + Uracil [extracellular space] => H+ [cytosol] + Uracil [cytosol] | several | - | k141_51_27 or k141_9_112 | -
L-valine transport via ABC system | ATP [cytosol] + H2O [cytosol] + L-Valine [extracellular space] => ADP [cytosol] + H+ [cytosol] + Phosphate [cytosol] + L-Valine [cytosol] | several | - | k141_13_32 or k141_17_11 or k141_37_77 or k141_37_78 or k141_48_147 or (k141_0_94 and k141_25_19) | -
L valine reversible transport via proton symport | H+ [extracellular space] + L-Valine [extracellular space] => H+ [cytosol] + L-Valine [cytosol] | several | - | k141_32_10 or k141_43_77 or k141_48_145 | -
Xanthine transport in via proton symport | H+ [extracellular space] + Xanthine [extracellular space] => H+ [cytosol] + Xanthine [cytosol] | several | - | k141_51_27 or k141_9_112 | -
Xylotriose ABC transport | ATP [cytosol] + H2O [cytosol] + Xylotriose [extracellular space] => ADP [cytosol] + H+ [cytosol] + Phosphate [cytosol] + Xylotriose [cytosol] | several | - | k141_29_237 | -
Oligo-xylan ABC transport | ATP [cytosol] + H2O [cytosol] + Xylan (4 backbone units, 1 glcur side chain) [extracellular space] => ADP [cytosol] + H+ [cytosol] + Phosphate [cytosol] + Xylan (4 backbone units, 1 glcur side chain) [cytosol] | several | - | k141_29_237 or (k141_37_65 and k141_37_66 and k141_48_95 and k141_48_96) | -
Xylobiose ABC transport | ATP [cytosol] + H2O [cytosol] + Xylobiose [extracellular space] => ADP [cytosol] + H+ [cytosol] + Phosphate [cytosol] + Xylobiose [cytosol] | several | - | k141_29_237 | -
D-xylose transport via ABC system | ATP [cytosol] + H2O [cytosol] + D-Xylose [extracellular space] => ADP [cytosol] + H+ [cytosol] + Phosphate [cytosol] + D-Xylose [cytosol] | several | - | k141_29_237 or (k141_25_20 and k141_48_27) or (k141_37_65 and k141_37_66 and k141_48_95 and k141_48_96) | -
D-xylose transport in via proton symport | H+ [extracellular space] + D-Xylose [extracellular space] => H+ [cytosol] + D-Xylose [cytosol] | several | - | k141_29_49 or k141_6_9 | -
Zinc transport via ABC system | ATP [cytosol] + H2O [cytosol] + Zinc [extracellular space] => ADP [cytosol] + H+ [cytosol] + Phosphate [cytosol] + Zinc [cytosol] | several | 3.6.3.5 | k141_32_31 or k141_36_142 or (k141_25_94 and k141_25_95) or (k141_25_94 and k141_32_30) or (k141_25_43 and k141_25_95 and k141_38_9) or (k141_25_93 and k141_25_94 and k141_25_95) or (k141_25_94 and k141_25_95 and k141_32_29) or (k141_25_94 and k141_25_95 and k141_38_9) | -
Facilitated diffusion | Folate [extracellular space] => Folate [cytosol] | several | - | k141_48_77 and k141_48_78 and k141_48_79 | -
Acetoin transport via ABC system | R Acetoin [extracellular space] + ATP [cytosol] + H2O [cytosol] => R Acetoin [cytosol] + ADP [cytosol] + H+ [cytosol] + Phosphate [cytosol] | several | - | k141_38_17 or (k141_38_22 and k141_57_16) | -
Acetoin efflux  via ABC system | R Acetoin [cytosol] + ATP [cytosol] + H2O [cytosol] => R Acetoin [extracellular space] + ADP [cytosol] + H+ [cytosol] + Phosphate [cytosol] | several | - | k141_38_22 and k141_57_16 | -
Choline transport via ABC system | ATP [cytosol] + Choline [extracellular space] + H2O [cytosol] => ADP [cytosol] + Choline [cytosol] + H+ [cytosol] + Phosphate [cytosol] | several | - | (k141_52_156 and k141_52_157) or (k141_29_121 and k141_52_156 and k141_52_157) | -
T00114b | ATP [cytosol] + Choline [cytosol] + H2O [cytosol] => ADP [cytosol] + Choline [extracellular space] + H+ [cytosol] + Phosphate [cytosol] | several | - | k141_52_156 and k141_52_157 | -
Cobalt (Co+2) transport via diffusion (extracellular to cytoplasm) | Co2+ [cytosol] <=> Co2+ [extracellular space] | several | - | k141_28_25 or k141_34_43 or k141_35_45 or k141_9_126 | -
Cobalt transport via ABC system | ATP [cytosol] + Co2+ [extracellular space] + H2O [cytosol] => ADP [cytosol] + Co2+ [cytosol] + H+ [cytosol] + Phosphate [cytosol] | several | - | k141_48_78 or k141_53_20 or (k141_48_77 and k141_48_78 and k141_48_79) | -
Copper transport via ABC system | ATP [cytosol] + Copper [extracellular space] + H2O [cytosol] => ADP [cytosol] + Copper [cytosol] + H+ [cytosol] + Phosphate [cytosol] | several | 3.6.3.4 | k141_36_137 | -
Copper export via ATPase | ATP [cytosol] + Copper [cytosol] + H2O [cytosol] => ADP [cytosol] + Copper [extracellular space] + H+ [cytosol] + Phosphate [cytosol] | several | 3.6.3.4 | k141_36_136 or k141_36_137 or (k141_36_136 and k141_36_137) | -
D-methionine transport via ABC system | ATP [cytosol] + H2O [cytosol] + D-Methionine [extracellular space] => ADP [cytosol] + H+ [cytosol] + D-Methionine [cytosol] + Phosphate [cytosol] | several | - | (k141_13_32 and k141_48_147) or (k141_29_276 and k141_29_277) or (k141_29_203 and k141_29_204 and k141_29_205) or (k141_29_203 and k141_29_205 and k141_9_40) or (k141_29_276 and k141_29_277 and k141_29_278) or (k141_29_276 and k141_29_278 and k141_9_40) | -
Methionine antiporter | H+ [extracellular space] + D-Methionine [cytosol] => H+ [cytosol] + D-Methionine [extracellular space] | several | - | k141_29_280 | -
Magnesium transport via ABC system | ATP [cytosol] + H2O [cytosol] + Magnesium [extracellular space] => ADP [cytosol] + H+ [cytosol] + Magnesium [cytosol] + Phosphate [cytosol] | several | 3.6.3.2 | k141_28_25 or k141_29_274 | -
Magnesium transport in/out via permease (no H+) | Magnesium [cytosol] <=> Magnesium [extracellular space] | several | - | k141_28_25 or k141_34_43 or k141_35_45 or k141_37_112 or k141_53_22 or k141_9_126 | -
Manganese transport via ABC system | ATP [cytosol] + H2O [cytosol] + Manganese [extracellular space] => ADP [cytosol] + H+ [cytosol] + Manganese [cytosol] + Phosphate [cytosol] | several | 3.6.3.35 | k141_17_8 or (k141_25_94 and k141_32_30) or (k141_32_30 and k141_32_31) or (k141_32_29 and k141_32_30 and k141_32_31) | -
Mn2t | 2 H+ [extracellular space] + Manganese [cytosol] => 2 H+ [cytosol] + Manganese [extracellular space] | several | - | k141_36_193 | -
Manganese transport in via proton symport | H+ [extracellular space] + Manganese [extracellular space] => H+ [cytosol] + Manganese [cytosol] | several | - | k141_36_193 | -
D-ribose transport via ABC system | ATP [cytosol] + H2O [cytosol] + D-Ribose [extracellular space] => ADP [cytosol] + H+ [cytosol] + Phosphate [cytosol] + D-Ribose [cytosol] | several | 3.6.3.17 | k141_32_15 or k141_37_46 or k141_48_27 or (k141_29_162 and k141_48_27) or (k141_29_162 and k141_48_22 and k141_48_27) or (k141_29_264 and k141_32_16 and k141_37_46) | -
D ribose transport out via ABC system | ATP [cytosol] + H2O [cytosol] + D-Ribose [cytosol] => ADP [cytosol] + H+ [cytosol] + Phosphate [cytosol] + D-Ribose [extracellular space] | several | - | k141_29_162 or k141_29_163 or (k141_29_162 and k141_48_27) | -

Subsystem: Transport